Porphyrin and chlorophyll metabolism in an organism or community that the file does not name
Subsystem of iPB890 (Fxe/biomodels), a genome-scale metabolic model of an organism or community that the file does not name. It holds 24 reactions and 35 genes.

reaction | equation | compartment | EC | gene rule | PMID
4-phospho-D-erythronate:NAD+ 2-oxidoreductase | 4-Phospho-D-erythronate + NAD+ <=> 2-Oxo-3-hydroxy-4-phosphobutanoate + H+ + NADH | cytoplasm | 6.3.1.10 | PST1818 | -
N2-Acetyl-L-ornithine:2-oxoglutarate aminotransferase | N2-Acetyl-L-ornithine + 2-Oxoglutarate <=> L-Glutamate + N-Acetyl-L-glutamate 5-semialdehyde | cytoplasm | 2.5.1.17 | PST1649 | -
nitrate transport in via proton symport | Nitrate [extracellular] + H+ [extracellular] => Nitrate [cytoplasm] + H+ [cytoplasm] | several | 6.3.5.10 | PST2406 | -
Dihydroxy-acid dehydratase (2,3-dihydroxy-3-methylpentanoate) | (R)-2,3-Dihydroxy-3-methylpentanoate => H2O + (S)-3-Methyl-2-oxopentanoate | cytoplasm | 4.2.1.75 | PST4012 | -
Pyridoxamine-5'-phosphate:oxygen oxidoreductase (deaminating) | H2O + Oxygen + Pyridoxamine phosphate => Pyridoxal phosphate + NH4+ + H2O2 | cytoplasm | 4.1.1.37 | PST1526 | -
Tryptophanyl-tRNA synthetase | ATP + L-Tryptophan + tRNA(Trp) => L-Tryptophanyl-tRNA(Trp) + Pyrophosphate + AMP | cytoplasm | 1.3.3.3 | PST3630 or PST2447 | -
L-erythro-4-Hydroxyglutamate:NAD+ oxidoreductase | L-erythro-4-Hydroxyglutamate + H+ + NADH => H2O + L-4-Hydroxyglutamate semialdehyde + NAD+ | cytoplasm | 1.2.1.70 | PST1242 | -
Malate transport via proton symport (2 H) | (S)-Malate [extracellular] + 2 H+ [extracellular] => (S)-Malate [cytoplasm] + 2 H+ [cytoplasm] | several | 2.7.8.26 | PST0078 or PST1720 or PST1699 or PST2173 or PST3558 or PST3556 and PST0077 and PST0076 | -
Uroporphyrinogen I carboxy-lyase | Uroporphyrinogen I => 4 CO2 + Coproporphyrinogen I | cytoplasm | 4.1.1.37 | PST0563 | -
Adenosylcobyric acid:(R)-1-aminopropan-2-yl phosphate ligase | D-1-Aminopropan-2-ol O-phosphate + Adenosyl cobyrinate hexaamide + ATP => ADP + Orthophosphate + Adenosyl cobinamide phosphate + 5 H+ | cytoplasm | 6.3.1.10 | PST1295 or PST1296 | -
uroporphyrinogen methyltransferase | 2 S-Adenosyl-L-methionine + Uroporphyrinogen III => Sirohydrochlorin + H+ + 2 S-Adenosyl-L-homocysteine | cytoplasm | 2.1.1.107 | PST2288 or PST0526 or PST2412 or PST3537 | -
SHCHD2 | Sirohydrochlorin + NAD+ => Sirochlorin + H+ + NADH | cytoplasm | 2.1.1.107 | PST2288 | -
S-Adenosyl-L-methionine:uroporphyrin-III C-methyltransferase (R) | Iron + Sirochlorin => Siroheme + 3 H+ | cytoplasm | - | PST2288 | -
S-Adenosyl-L-homocysteine hydrolase | H2O + S-Adenosyl-L-homocysteine <=> Adenosine + L-Homocysteine | cytoplasm | 1.3.99.22 | PST3935 | -
Adenosine aminohydrolase | H2O + Adenosine + H+ => NH4+ + Inosine | cytoplasm | 2.5.1.17 | PST3608 | -
(S)-4-Amino-5-oxopentanoate 4,5-aminomutase (R) | (S)-4-Amino-5-oxopentanoate => 5-Aminolevulinate | cytoplasm | 5.4.3.8 | PST3758 | -
5-Aminolevulinate hydro-lyase(adding 5-aminolevulinate andcyclizing) | 2 5-Aminolevulinate => 2 H2O + Porphobilinogen + H+ | cytoplasm | 4.2.1.24 | PST0540 | -
Porphobilinogen ammonia-lyase (polymerizing) | H2O + 4 Porphobilinogen => Hydroxymethylbilane + 4 NH4+ | cytoplasm | 2.5.1.61 | PST0524 | -
ATP:cob(I)yrinic acid-a,c-diamide Cobeta-adenosyltransferase | Cob(I)yrinate a,c diamide + H2O + ATP => Adenosyl cobyrinate a,c diamide + Pyrophosphate + Orthophosphate | cytoplasm | 2.5.1.17 | PST1291 | -
Protoporphyrinogen-IX:oxygen oxidoreductase | 3 Oxygen + 2 Protoporphyrinogen IX => 6 H2O + 2 Protoporphyrin | cytoplasm | 2.1.1.297 | PST0527 or PST3181 | -
Protoporphyrin ferro-lyase | Iron + Protoporphyrin => Heme + 2 H+ | cytoplasm | 4.99.1.1 | PST1968 | -
Heme O synthase | H2O + trans,trans-Farnesyl diphosphate + Heme => Pyrophosphate + Heme O | cytoplasm | 2.5.1.- | PST4171 | -
Hydrogenobyrinic acid a,c-diamide synthase (glutamine-hydrolyzing) | 2 H2O + Hydrogenobyrinate + 2 L-Glutamine + 2 ATP => Hydrogenobyrinate a,c diamide + 2 L-Glutamate + 2 ADP + 2 Orthophosphate + 2 H+ | cytoplasm | 6.3.5.9 | PST1292 | -
Hydrogenobyrinate a,c diamide | Hydrogenobyrinate a,c diamide + H2O + Cobalt + ATP => ADP + Cob(II)yrinate a,c diamide + Orthophosphate | cytoplasm | 6.6.1.2 | PST1796 | -

Genes: PST3935, PST1818, PST1649, PST2406, PST4012, PST1526, PST3608, PST3630, PST2447, PST1242, PST0078, PST1720, PST1699, PST2173, PST3558, PST3556, PST0077, PST0076, PST0540, PST2288, PST0563, PST1295, PST1296, PST0526, PST2412, PST3537, PST3758, PST1291, PST0527, PST3181, PST1292, PST1796, PST4171, PST1968, PST0524